One subsystem of EMBL GEMs Propionibacterium acidifaciens DSM 21887, a genome-scale metabolic model of Propionibacterium acidifaciens DSM 21887: 3 reactions and 2 genes.
The model file names no subsystems; reactions are grouped by the subsystem or pathway that their identifiers have in BiGG, VMH, KEGG or MetaCyc, so a group may be only a fragment of its pathway.

1. B-ketoacyl synthetase (octadecanoate), EC 2.3.1.41
   Acetyl-CoA + 23 H+ + 8 Malonyl-CoA + 16 Nicotinamide adenine dinucleotide phosphate - reduced → 8 CO2 + 9 Coenzyme A + 7 H2O + 16 Nicotinamide adenine dinucleotide phosphate + Octadecanoate (n-C18:0)  (cytosol)
   Genes: EGX94_RS06445 and WP_051245618.1

2. B-ketoacyl synthetase (n-C18:1)
   Acetyl-CoA + 22 H+ + 8 Malonyl-CoA + 15 Nicotinamide adenine dinucleotide phosphate - reduced → 8 CO2 + 9 Coenzyme A + 7 H2O + 15 Nicotinamide adenine dinucleotide phosphate + Octadecenoate (n-C18:1)  (cytosol)
   Genes: EGX94_RS06445 and WP_051245618.1

3. B-ketoacyl synthetase (n-C16:1)
   Acetyl-CoA + 19 H+ + 7 Malonyl-CoA + 13 Nicotinamide adenine dinucleotide phosphate - reduced → 7 CO2 + 8 Coenzyme A + 6 H2O + Hexadecenoate (n-C16:1) + 13 Nicotinamide adenine dinucleotide phosphate  (cytosol)
   Genes: EGX94_RS06445 and WP_051245618.1

Subsystem: Fatty acid synthesis